Oxidative Phosphorylation in Nocardiopsis alba ATCC BAA-2165
Subsystem of KBase model GCF_000294515.1, a genome-scale metabolic model of Nocardiopsis alba ATCC BAA-2165. It holds 11 reactions and 21 genes.
The model file names no subsystems; reactions are grouped by the subsystem or pathway that their identifiers have in BiGG, VMH, KEGG or MetaCyc, so a group may be only a fragment of its pathway.

1. hydrogenase (ubiquinone-8: 2 protons) (rxn10118_c0), EC 1.18.99.1
   2 H+ [cytosol] + H2 [cytosol] + Ubiquinone-8 [cytosol] -> 2 H+ [extracellular space] + Ubiquinol-8 [cytosol]
   Genes: B005_RS13780 and B005_RS03340

2. succinate dehyrdogenase (rxn10126_c0)
   FADH2 + Ubiquinone-8 -> FAD + H+ + Ubiquinol-8  (cytosol)
   Genes: B005_RS05000 and B005_RS05005

3. quinone reductase (rxn08976_c0), EC 1.6.5.2, 1.6.5.3
   NADH + H+ + 2-Demethylmenaquinone 8 -> NAD + 2-Demethylmenaquinol 8  (cytosol)
   Genes: B005_RS00985 and B005_RS13005

4. lactate oxidation (rxn08792_c0), EC 1.1.2.3
   L-Lactate + Ubiquinone-8 -> Pyruvate + Ubiquinol-8  (cytosol)
   Genes: B005_RS02010

5. formate dehydrogenase (quinone-8: 2 protons) (rxn10114_c0), EC 1.2.2.1
   Formate [cytosol] + 3 H+ [cytosol] + Ubiquinone-8 [cytosol] -> CO2 [cytosol] + 2 H+ [extracellular space] + Ubiquinol-8 [cytosol]
   Genes: B005_RS23140 and B005_RS23135

6. Nitrate reductase (Ubiquinol-8) (rxn10120_c0), EC 1.7.99.4
   2 H+ [cytosol] + Nitrate [cytosol] + Ubiquinol-8 [cytosol] -> H2O [cytosol] + 2 H+ [extracellular space] + Nitrite [cytosol] + Ubiquinone-8 [cytosol]
   Genes: B005_RS01120 or (B005_RS10935 and B005_RS10925 and B005_RS10920 and B005_RS10930)

7. Nitrate reductase (Menaquinol-8) (rxn10121_c0)
   2 H+ [cytosol] + Nitrate [cytosol] + Menaquinol 8 [cytosol] <-> H2O [cytosol] + 2 H+ [extracellular space] + Nitrite [cytosol] + Menaquinone 8 [cytosol]
   Genes: B005_RS01115 or B005_RS01120 or (B005_RS10925 and B005_RS10935 and B005_RS10920 and B005_RS10930)

8. NADH dehydrogenase (menaquinone-8 & 0 protons) (rxn08971_c0), EC 1.6.5.3
   NADH + H+ + Menaquinone 8 -> NAD + Menaquinol 8  (cytosol)
   Genes: B005_RS00985 and B005_RS13005

9. cytochrome oxidase bd (menaquinol-8: 2 protons) (rxn10806_c0)
   0.5 O2 [cytosol] + 2 H+ [cytosol] + Menaquinol 8 [cytosol] -> H2O [cytosol] + 2 H+ [extracellular space] + Menaquinone 8 [cytosol]
   Genes: B005_RS00430 or (B005_RS13780 and B005_RS03340) or B005_RS00435 or (B005_RS13775 and B005_RS03345) or B005_RS05010

10. glycerol-3-phosphate dehydrogenase (menaquinone-8) (rxn08557_c0), EC 1.1.99.5
   Glycerol-3-phosphate + Menaquinone 8 -> Glycerone-phosphate + Menaquinol 8  (cytosol)
   Genes: B005_RS03720

11. L-Lactate dehydrogenase (menaquinone) (rxn08793_c0), EC 1.1.2.3
   L-Lactate + Menaquinone 8 -> Pyruvate + Menaquinol 8  (cytosol)
   Genes: B005_RS02010

Genes: B005_RS13780, B005_RS03340, B005_RS05000, B005_RS05005, B005_RS00985, B005_RS13005, B005_RS02010, B005_RS23140, B005_RS23135, B005_RS03720, B005_RS01115, B005_RS01120, B005_RS10925, B005_RS10935, B005_RS10920, B005_RS10930, B005_RS00430, B005_RS00435, B005_RS13775, B005_RS03345, B005_RS05010